Organism: Rattus norvegicus
Category: Metabolic
Propagated by homology from PW017864

Reactions and transport:
1. NADH + Dihydroxyacetone phosphate + Hydrogen Ion => NAD + Glycerol 3-phosphate; catalysed by Glycerol-3-phosphate dehydrogenase [NAD(+)], cytoplasmic (Gpd1l)
2. Pentadecanoyl-CoA + Glycerol 3-phosphate => Coenzyme A + LPA(15:0/0:0); catalysed by Glycerol-3-phosphate acyltransferase 2, mitochondrial (Gpat2)
3. Transport: LPA(15:0/0:0) [Mitochondrial Outer Membrane] => LPA(15:0/0:0) [Endoplasmic Reticulum Membrane]
4. Palmityl-CoA + LPA(15:0/0:0) => Coenzyme A + PA(15:0/16:0); catalysed by 1-acylglycerol-3-phosphate O-acyltransferase 1
5. Water + PA(15:0/16:0) => DG(15:0/16:0/0:0) + Phosphate; catalysed by Lipin 2
6. Linoleoyl-CoA + DG(15:0/16:0/0:0) => Coenzyme A + TG(15:0/16:0/18:2(9Z,12Z)); catalysed by Diacylglycerol O-acyltransferase (Dgat1)

Linked pathways:
Glycolysis via Dihydroxyacetone phosphate

Proteins:
Glycerol-3-phosphate dehydrogenase [NAD(+)] (Gpd1l, D3ZAP9); Glycerol-3-phosphate acyltransferase 2, mitochondrial (Gpat2, D3ZI76); 1-acylglycerol-3-phosphate O-acyltransferase 1; Lipin 2; Diacylglycerol O-acyltransferase 1 (Dgat1, Q9ERM3)

Metabolites:
Coenzyme A; DG(15:0/16:0/0:0); Dihydroxyacetone phosphate; Glycerol 3-phosphate; Hydrogen Ion; LPA(15:0/0:0); Linoleoyl-CoA; NAD; NADH; PA(15:0/16:0); Palmityl-CoA; Pentadecanoyl-CoA; Phosphate; TG(15:0/16:0/18:2(9Z,12Z)); Water

Description:
A triglyceride (TG, triacylglycerol, TAG, or triacylglyceride) is an ester derived from glycerol and three fatty acids. Triglycerides are the main constituents of body fat in humans and other animals, as well as vegetable fat. They are also present in the blood to enable the bidirectional transference of adipose fat and blood glucose from the liver, and are a major component of human skin oils (Wikipedia). De novo biosynthesis of triglycerides is also known as the phosphatidic acid pathway, and it is mainly associated with the liver and adipose tissue. All membrane-localized enzymes are coloured dark green in the image. First, dihydroxyacetone phosphate (or glycerone phosphate) from glycolysis is used by the cytosolic enzyme glycerol-3-phosphate dehydrogenase [NAD(+)] to synthesize sn-glycerol 3-phosphate. Second, the mitochondrial outer membrane enzyme glycerol-3-phosphate acyltransferase esterifies an acyl-group to the sn-1 position of sn-glycerol 3-phosphate to form 1-acyl-sn-glycerol 3-phosphate (lysophosphatidic acid or LPA). The next three steps are localized to the endoplasmic reticulum membrane. The enzyme 1-acyl-sn-glycerol-3-phosphate acyltransferase converts LPA into phosphatidic acid (1,2-diacyl-sn-glycerol 3-phosphate) by esterifying an acyl-group to the sn-2 position of the glycerol backbone. Next, magnesium-dependent phosphatidate phosphatase catalyzes the conversion of phosphatidic acid into diacylglycerol. Last, the enzyme diacylglycerol O-acyltransferase synthesizes triacylglycerol from diacylglycerol and a fatty acyl-CoA.

Pathway: De Novo Triacylglycerol Biosynthesis TG(15:0/16:0/18:2(9Z,12Z)) (SMP0088788, PW089807)